Fatty Acid Metabolism in an organism or community that the file does not name
Subsystem of SRR9220386.asm1 (Gibbons-Lab/2021_microbiome_course_data), a genome-scale metabolic model of an organism or community that the file does not name. It holds 8 reactions and 2 genes.
The model file names no subsystems; reactions are grouped by the subsystem or pathway that their identifiers have in BiGG, VMH, KEGG or MetaCyc, so a group may be only a fragment of its pathway.

1. FAO10
   ATP + 9 CoA + 7 FAD + 8 H2O + 8 NAD+ + Octadecenoate (n-C18:1) -> 9 Acetyl-CoA + AMP + 7 FADH2 + 8 H+ + 8 NADH + Diphosphate  (cytosol)
   Genes: k141_42_39

2. FAO11
   ATP + 8 CoA + 6 FAD + 7 H2O + Hexadecenoate (n-C16:1) + 7 NAD+ -> 8 Acetyl-CoA + AMP + 6 FADH2 + 7 H+ + 7 NADH + Diphosphate  (cytosol)
   Genes: k141_42_39

3. Fatty acid oxidation (n-C16:0)
   ATP + 8 CoA + 7 FAD + 7 H2O + Hexadecanoate (n-C16:0) + 7 NAD+ -> 8 Acetyl-CoA + AMP + 7 FADH2 + 7 H+ + 7 NADH + Diphosphate  (cytosol)
   Genes: k141_42_39

4. Fatty acid oxidation (octadecanoate)
   ATP + 9 CoA + 8 FAD + 8 H2O + 8 NAD+ + Octadecanoate (n-C18:0) -> 9 Acetyl-CoA + AMP + 8 FADH2 + 8 H+ + 8 NADH + Diphosphate  (cytosol)
   Genes: k141_42_39

5. Fatty acid synthase  n C100, EC 2.3.1.85
   3 H+ + Malonyl CoA + 2 NADPH + Octanoate (n-C8:0) -> CO2 + CoA + Decanoate (n-C10:0) + H2O + 2 NADP+  (cytosol)

6. Fatty acid synthase  n C120, EC 2.3.1.85
   Decanoate (n-C10:0) + 3 H+ + Malonyl CoA + 2 NADPH -> CO2 + CoA + Dodecanoate (n-C12:0) + H2O + 2 NADP+  (cytosol)

7. Fatty acid synthase  n C140, EC 2.3.1.85
   Dodecanoate (n-C12:0) + 3 H+ + Malonyl CoA + 2 NADPH -> CO2 + CoA + H2O + 2 NADP+ + Tetradecanoate (n-C14:0)  (cytosol)
   Genes: k141_47_15

8. Fatty acid oxidation (tetradecanoate)
   ATP + 7 CoA + 6 FAD + 6 H2O + 6 NAD+ + Tetradecanoate (n-C14:0) -> 7 Acetyl-CoA + AMP + 6 FADH2 + 6 H+ + 6 NADH + Diphosphate  (cytosol)
   Genes: k141_42_39